BiGGr 562_59170: Transport, Outer Membrane
Organism: Escherichia coli (genome 562.59170)
39 reactions and 21 genes.
The model file names no subsystems; reactions are grouped by the subsystem or pathway that their identifiers have in BiGG, VMH, KEGG or MetaCyc, so a group may be only a fragment of its pathway.

1. Guanine transport via diffusion (extracellular to periplasm) (GUAtex)
   guanine [extracellular space] <-> guanine [periplasm]
   Genes: PCLCEADO_01802

2. inosine transport via diffusion (extracellular to periplasm) (INStex)
   inosine [extracellular space] <-> inosine [periplasm]
   Genes: PCLCEADO_01802

3. maltoseMaltotriose transport via diffusion (extracellular to periplasm) irreversible (MALTtexi)
   maltose [extracellular space] -> maltose [periplasm]
   Genes: PCLCEADO_02541

4. deoxyuridine transport via diffusion (extracellular to periplasm) (DURItex)
   2'-deoxyuridine [extracellular space] <-> 2'-deoxyuridine [periplasm]
   Genes: PCLCEADO_01802

5. aerobactin secretion (to extracellular) (ARBTNtex)
   aerobactinate(3-) [periplasm] + hydron [periplasm] -> aerobactinate(3-) [extracellular space] + hydron [cytosol]

6. uridine transport via diffusion (extracellular to periplasm) (URItex)
   uridine [extracellular space] <-> uridine [periplasm]
   Genes: PCLCEADO_01802

7. protoheme transport irreversible out via diffusion (periplasm to extracellular) (PHEMEtiex)
   ferroheme b(2-) [periplasm] -> ferroheme b(2-) [extracellular space]

8. Fatty acid (dodecanoate) transport via facilitated irreversible diffusion (extracellular to periplasm) (DDCAtexi)
   dodecanoate [extracellular space] -> dodecanoate [periplasm]
   Genes: PCLCEADO_04238

9. Tetradecanoate transport via facilitated irreversible diffusion (extracellular to periplasm) (TTDCAtexi)
   tetradecanoate [extracellular space] -> tetradecanoate [periplasm]
   Genes: PCLCEADO_04238

10. Hexadecanoate transport via facilitated irreversible diffusion (extracellular to periplasm) (HDCAtexi)
   hexadecanoate [extracellular space] -> hexadecanoate [periplasm]
   Genes: PCLCEADO_04238

11. Octadecanoate transport via facilitated irreversible diffusion (extracellular to periplasm) (OCDCAtexi)
   octadecanoate [extracellular space] -> octadecanoate [periplasm]
   Genes: PCLCEADO_04238

12. Octadecenoate (n-C18:1) transport via facilitated irreversible diffusion (extracellular to periplasm) (OCDCEAtexi)
   oleate [extracellular space] -> oleate [periplasm]
   Genes: PCLCEADO_04238

13. adenosine transport via diffusion (extracellular to periplasm) (ADNtex)
   adenosine [extracellular space] <-> adenosine [periplasm]
   Genes: PCLCEADO_01802

14. deoxyadenosine transport via diffusion (extracellular to periplasm) (DADNtex)
   2'-deoxyadenosine [extracellular space] <-> 2'-deoxyadenosine [periplasm]
   Genes: PCLCEADO_01802

15. deoxycytidine transport via diffusion (extracellular to periplasm) (DCYTtex)
   2'-deoxycytidine [extracellular space] <-> 2'-deoxycytidine [periplasm]
   Genes: PCLCEADO_01802

16. N-acetylneuraminate transport via diffusion (extracellular to periplasm) (ACNAMtex)
   N-acetyl-beta-neuraminate [extracellular space] <-> N-acetyl-beta-neuraminate [periplasm]
   Genes: PCLCEADO_02292 or PCLCEADO_01247 or PCLCEADO_04352

17. copper transport out via proton antiport (CUt3)
   copper(1+) [cytosol] + hydron [extracellular space] -> copper(1+) [extracellular space] + hydron [cytosol]
   Genes: PCLCEADO_01605 and PCLCEADO_01603 and PCLCEADO_01604 and PCLCEADO_01602

18. Tetradecenoate transport via facilitated irreversible diffusion (extracellular to periplasm) (TTDCEAtexi)
   myristoleate [extracellular space] -> myristoleate [periplasm]
   Genes: PCLCEADO_04238

19. Hexadecenoate transport via facilitated irreversible diffusion (extracellular to periplasm) (HDCEAtexi)
   palmitoleate [extracellular space] -> palmitoleate [periplasm]
   Genes: PCLCEADO_04238

20. myo-inositol phosphate transport via diffusion (extracellular to periplasm) (MINOHPtexi)
   myo-inositol hexakisphosphate(12-) [extracellular space] -> myo-inositol hexakisphosphate(12-) [periplasm]

21. Chloramphenicol transport via TolC system (CMtpp)
   chloramphenicol [periplasm] + hydron [periplasm] -> chloramphenicol [extracellular space] + hydron [cytosol]
   Genes: (PCLCEADO_01748 and PCLCEADO_03547 and PCLCEADO_04135) or (PCLCEADO_01748 and PCLCEADO_03547 and PCLCEADO_01749)

22. Minocycline transport via TolC system (MINCYCtpp)
   hydron [periplasm] + minocycline zwitterion [periplasm] -> hydron [cytosol] + minocycline zwitterion [extracellular space]
   Genes: (PCLCEADO_01748 and PCLCEADO_03547 and PCLCEADO_04135) or (PCLCEADO_01748 and PCLCEADO_03547 and PCLCEADO_01749)

23. Doxorubicin transport via TolC system (DOXRBCNtpp)
   doxorubicin [periplasm] + hydron [periplasm] -> doxorubicin [extracellular space] + hydron [cytosol]
   Genes: (PCLCEADO_01748 and PCLCEADO_03547 and PCLCEADO_01749) or (PCLCEADO_01748 and PCLCEADO_03547 and PCLCEADO_04135)

24. Tetracycline transport via TolC system (TTRCYCtpp)
   hydron [periplasm] + tetracycline zwitterion [periplasm] -> hydron [cytosol] + tetracycline zwitterion [extracellular space]
   Genes: (PCLCEADO_01748 and PCLCEADO_03547 and PCLCEADO_04135) or (PCLCEADO_01748 and PCLCEADO_03547 and PCLCEADO_01749)

25. Methane Transport(extracellular via diffusion) (CH4tex)
   methane [extracellular space] <-> methane [periplasm]

26. 2-Deoxy-D-glucose transport via diffusion (extracellular) (2DGLCtex)
   2-deoxy-D-glucopyranose [extracellular space] <-> 2-deoxy-D-glucopyranose [periplasm]
   Genes: PCLCEADO_00767 or PCLCEADO_01932 or PCLCEADO_04352 or PCLCEADO_01247

27. Cob(1)alamin transport via ton system (extermal) (CBL1tonex)
   cob(I)alamin(1-) [extracellular space] + hydron [periplasm] -> cob(I)alamin(1-) [periplasm] + hydron [cytosol]
   Genes: PCLCEADO_00932 and PCLCEADO_03572 and PCLCEADO_03571 and PCLCEADO_02616

28. Cobinamide transport via ton system (extermal) (CBItonex)
   cobinamide [extracellular space] + hydron [periplasm] -> cobinamide [periplasm] + hydron [cytosol]
   Genes: PCLCEADO_00932 and PCLCEADO_03572 and PCLCEADO_03571 and PCLCEADO_02616

29. Ai2 transport, outer membrane (AI2tex)
   (2R,4S)-2-methyltetrahydrofuran-2,3,3,4-tetrol [extracellular space] <-> (2R,4S)-2-methyltetrahydrofuran-2,3,3,4-tetrol [periplasm]
   Genes: PCLCEADO_04352 or PCLCEADO_01247 or PCLCEADO_01932 or PCLCEADO_00767

30. cesium transport via diffusion (CS1tex)
   caesium(1+) [extracellular space] <-> caesium(1+) [periplasm]
   Genes: PCLCEADO_01247 or PCLCEADO_04352 or PCLCEADO_01932 or PCLCEADO_00767

31. Adenosylcobalimin transport via ton system (extermal) (ADOCBLtonex)
   cobamamide [extracellular space] + hydron [periplasm] -> cobamamide [periplasm] + hydron [cytosol]
   Genes: PCLCEADO_00932 and PCLCEADO_03572 and PCLCEADO_03571 and PCLCEADO_02616

32. methylphosphonic acid transport via diffusion (extracellular to periplasm) (MEPNtex)
   methylphosphonate(1-) [extracellular space] <-> methylphosphonate(1-) [periplasm]
   Genes: PCLCEADO_01247 or PCLCEADO_01932 or PCLCEADO_04352 or PCLCEADO_00767

33. p-aminobenzoyl glutamate transport via diffusion (extracellular to periplasm) (4ABZGLUtex)
   N-(4-aminobenzoyl)-L-glutamate [extracellular space] <-> N-(4-aminobenzoyl)-L-glutamate [periplasm]
   Genes: PCLCEADO_01932 or PCLCEADO_00767 or PCLCEADO_04352 or PCLCEADO_01247

34. 2,3-dihydroxypropane 1-sulfonate transport via diffusion (DHPStex)
   3-sulfopropanediol(1-) [extracellular space] <-> 3-sulfopropanediol(1-) [periplasm]
   Genes: GAP

35. sulphoquinovose transport via diffusion (SQtex)
   6-sulfo-alpha-D-quinovose(1-) [extracellular space] <-> 6-sulfo-alpha-D-quinovose(1-) [periplasm]
   Genes: GAP

36. Novobiocin transport via TolC system (NOVBCNtpp)
   hydron [periplasm] + novobiocin [periplasm] -> hydron [cytosol] + novobiocin [extracellular space]
   Genes: (PCLCEADO_01748 and PCLCEADO_03547 and PCLCEADO_04135) or (PCLCEADO_01748 and PCLCEADO_03547 and PCLCEADO_01749)

37. Novobiocin transport via diffusion (extracellular to periplasm) (NOVBCNtex)
   novobiocin [extracellular space] <-> novobiocin [periplasm]
   Genes: none (spontaneous)

38. Rifampin transport via TolC system (RFAMPtpp)
   hydron [periplasm] + rifampicin [periplasm] -> hydron [cytosol] + rifampicin [extracellular space]
   Genes: (PCLCEADO_01748 and PCLCEADO_03547 and PCLCEADO_01749) or (PCLCEADO_01748 and PCLCEADO_03547 and PCLCEADO_04135)

39. Rifampin transport via diffusion (extracellular to periplasm) (RFAMPtex)
   rifampicin [extracellular space] <-> rifampicin [periplasm]
   Genes: none (spontaneous)